L-arginine degradation VI (arginase 2 pathway) in an organism or community that the file does not name
Subsystem of SRR22360817_bin.7 (ParkinsonLab/Chicken_microbiome), a genome-scale metabolic model of an organism or community that the file does not name. It holds 5 reactions and 1 gene.

reaction | equation | compartment | EC | gene rule | PMID
trans-4-Hydroxy-L-proline:NAD+ 5-oxidoreductase | NAD + trans-4-Hydroxy-L-proline => 2 H+ + NADH + 3-Hydroxy-L-1-pyrroline-5-carboxylate | cytosol | 1.5.1.2 | k141_183734_1586_780 | -
trans-4-Hydroxy-L-proline:NADP+ 5-oxidoreductase | NADP + trans-4-Hydroxy-L-proline => 2 H+ + NADPH + 3-Hydroxy-L-1-pyrroline-5-carboxylate | cytosol | 1.5.1.2 | k141_183734_1586_780 | -
L-Proline:NAD+ 5-oxidoreductase | 2 H+ + NADH + 1-Pyrroline-5-carboxylate => NAD + L-Proline | cytosol | 1.5.1.2 | k141_183734_1586_780 | -
proline oxidase | L-Proline + Ubiquinone-8 => H+ + 1-Pyrroline-5-carboxylate + Ubiquinol-8 | cytosol | 1.5.1.2 | k141_183734_1586_780 | -
L-Proline:NADP+ 5-oxidoreductase | 2 H+ + NADPH + 1-Pyrroline-5-carboxylate => NADP + L-Proline | cytosol | 1.5.1.2 | k141_183734_1586_780 | -